AGORA2 Streptococcus pneumoniae INV200: Propanoate metabolism
Organism: Streptococcus pneumoniae INV200
3 reactions and 4 genes.

1. 2-Oxobutanoate formate lyase (OBTFL), EC 2.3.1.54
   2-Oxobutanoate + CoA -> Formate + Propanoyl-CoA  (cytosol)
   Genes: SPNINV200_RS02230 or SPNINV200_RS01255

2. Phosphate acetyltransferase (PTA2), EC 2.3.1.8
   phosphate + Propanoyl-CoA -> CoA + Propanoyl phosphate  (cytosol)
   Genes: SPNINV200_RS05920

3. Propionate kinase (PPAKr), EC 2.7.2.1
   ADP + Propanoyl phosphate <-> ATP + Propionate  (cytosol)
   Genes: SPNINV200_RS10005